TYR-DEG-4HPAC in an organism or community that the file does not name
Subsystem of CC (cumbof/muODE), a genome-scale metabolic model of an organism or community that the file does not name. It holds 19 reactions and 1 gene.

1. Tryptamine:oxygen oxidoreductase(deaminating)(flavin-containing) (rxn01564_c0), EC 1.4.3.4
   H2O + O2 + Tryptamine -> NH3 + H2O2 + Indoleacetaldehyde  (cytosol)
   Genes: CP102277_1_2098

2. Tyramine:oxygen oxidoreductase(deaminating)(flavin-containing) (rxn01715_c0), EC 1.4.3.4
   H2O + O2 + Tyramine -> NH3 + H2O2 + 4-Hydroxyphenylacetaldehyde  (cytosol)
   Genes: CP102277_1_2098

3. 4-Hydroxyphenylacetaldehyde:NAD+ oxidoreductase (rxn01943_c0), EC 1.2.1.29
   H2O + NAD + 4-Hydroxyphenylacetaldehyde <-> 2 H+ + NADH + 4-Hydroxyphenylacetate  (cytosol)

4. Aminoacetone:oxygen oxidoreductase(deaminating)(flavin-containing) (rxn01833_c0), EC 1.4.3.4
   H2O + O2 + Aminoacetone -> NH3 + 2-Oxopropanal + H2O2  (cytosol)
   Genes: CP102277_1_2098

5. 4-[(1R)-2-Amino-1-hydroxyethyl]-1,2-benzenediol:oxygen oxidoreductase(deaminating)(flavin-containing) (rxn01836_c0), EC 1.4.3.4
   H2O + O2 + Arterenol -> NH3 + H2O2 + 3,4-Dihydroxymandelaldehyde  (cytosol)
   Genes: CP102277_1_2098

6. Phenethylamine:oxygen oxidoreductase (deaminating) (rxn01903_c0), EC 1.4.3.4
   H2O + O2 + Phenethylamine -> NH3 + H2O2 + alpha-Tolualdehyde  (cytosol)
   Genes: CP102277_1_2098

7. 5-Hydroxytryptamine:oxygen oxidoreductase(deaminating)(flavin-containing) (rxn02081_c0), EC 1.4.3.4
   H2O + O2 + Serotonin -> NH3 + H2O2 + 5-Hydroxyindoleacetaldehyde  (cytosol)
   Genes: CP102277_1_2098

8. 4-[(1R)-1-Hydroxy-2-(methylamino)ethyl]-1,2-benzenediol:oxygen oxidoreductase(deaminating)(flavin-containing) (rxn02087_c0), EC 1.4.3.4
   H2O + O2 + L-Adrenaline -> H2O2 + Methanamine + 3,4-Dihydroxymandelaldehyde  (cytosol)
   Genes: CP102277_1_2098

9. N-Acetylputrescine:oxygen oxidoreductase(deaminating)(flavin-containing) (rxn02826_c0), EC 1.4.3.4
   H2O + O2 + N-Acetylputrescine -> NH3 + H2O2 + N4-Acetylaminobutanal  (cytosol)
   Genes: CP102277_1_2098

10. 4-(2-Aminoethyl)-1,2-benzenediol:oxygen oxidoreductase(deaminating)(flavin-containing) (rxn02993_c0), EC 1.4.3.4
   H2O + O2 + Dopamine -> NH3 + H2O2 + Protocatechuatealdehyde  (cytosol)
   Genes: CP102277_1_2098

11. N-Methylhistamine:oxygen oxidoreductase (deaminating) (copper-containing) (rxn03195_c0), EC 1.4.3.4
   H2O + O2 + 3-Methylhistamine -> NH3 + H2O2 + Methylimidazoleacetaldehyde  (cytosol)
   Genes: CP102277_1_2098

12. 3-Methoxytyramine:oxygen oxidoreductase (deaminating) (copper-containing) (rxn03342_c0), EC 1.4.3.4
   H2O + O2 + 3-Methoxytyramine -> NH3 + H2O2 + 3-Methoxy-4-hydroxyphenylacetaldehyde  (cytosol)
   Genes: CP102277_1_2098

13. L-Normetanephrine:oxygen oxidoreductase (deaminating) (copper-containing) (rxn03345_c0), EC 1.4.3.4
   H2O + O2 + L-Normetanephrine -> NH3 + H2O2 + 3-Methoxy-4-hydroxyphenylglycolaldehyde  (cytosol)
   Genes: CP102277_1_2098

14. L-Metanephrine:oxygen oxidoreductase (deaminating) (flavin-containing) (rxn03346_c0), EC 1.4.3.4
   H2O + O2 + L-Metanephrine -> H2O2 + Methanamine + 3-Methoxy-4-hydroxyphenylglycolaldehyde  (cytosol)
   Genes: CP102277_1_2098

15. 3-Hydroxykynurenamine:oxygen oxidoreductase(deaminating)(flavin-containing) (rxn03358_c0), EC 1.4.3.4
   O2 + 3-Hydroxykynurenamine -> NH3 + H2O2 + Quinoline-4,8-diol  (cytosol)
   Genes: CP102277_1_2098

16. 5-Hydroxykynurenamine:oxygen oxidoreductase(deaminating)(flavin-containing) (rxn03359_c0), EC 1.4.3.4
   O2 + 5-Hydroxykynurenamine -> NH3 + H2O2 + Quinoline-4,6-diol  (cytosol)
   Genes: CP102277_1_2098

17. didemethylcitalopram:oxygen oxidoreductase(deaminating)(flavin-containing) (rxn11875_c0), EC 1.4.3.4
   H2O + O2 + Didemethylcitalopram -> NH3 + H2O2 + Citalopram aldehyde  (cytosol)
   Genes: CP102277_1_2098

18. Citalopram:oxygen oxidoreductase(deaminating)(flavin-containing) (rxn12038_c0), EC 1.4.3.4
   H2O + O2 + Citalopram -> H2O2 + Citalopram aldehyde + (CH3)2NH  (cytosol)
   Genes: CP102277_1_2098

19. Demethylcitalopram:oxygen oxidoreductase(deaminating)(flavin-containing) (rxn12039_c0), EC 1.4.3.4
   H2O + O2 + Demethylcitalopram -> H2O2 + Methanamine + Citalopram aldehyde  (cytosol)
   Genes: CP102277_1_2098